Transport, Outer Membrane Porin in Escherichia coli (genome 562.16372) (part 2 of 2)
Subsystem of BiGGr 562_16372, a genome-scale metabolic model of Escherichia coli (genome 562.16372). It holds 268 reactions and 9 genes.
The model file names no subsystems; reactions are grouped by the subsystem or pathway that their identifiers have in BiGG, VMH, KEGG or MetaCyc, so a group may be only a fragment of its pathway.

- N-acetyl-D-glucosamine [extracellular space] <=> N-acetyl-D-glucosamine [periplasm]. N-Acetyl-D-glucosamine transport via diffusion (extracellular to periplasm), encoded by GLMKKJFH_00244 or GLMKKJFH_00940 or GLMKKJFH_01362 or GLMKKJFH_02125.
- L-methionine [extracellular space] <=> L-methionine [periplasm]. L-methionine transport via diffusion (extracellular to periplasm), encoded by GLMKKJFH_00244 or GLMKKJFH_00940 or GLMKKJFH_01362 or GLMKKJFH_02125.
- D-mannitol [extracellular space] <=> D-mannitol [periplasm]. mannitol transport via diffusion (extracellular to periplasm), encoded by GLMKKJFH_01362 or GLMKKJFH_02125 or GLMKKJFH_00244 or GLMKKJFH_00940.
- D-glucopyranose 6-phosphate(2-) [extracellular space] <=> D-glucopyranose 6-phosphate(2-) [periplasm]. glucose 6-phosphate transport via diffusion (extracellular to periplasm), encoded by GLMKKJFH_00244 or GLMKKJFH_00940 or GLMKKJFH_01362 or GLMKKJFH_02125.
- sodium(1+) [extracellular space] <=> sodium(1+) [periplasm]. sodium transport via diffusion (extracellular to periplasm), encoded by GLMKKJFH_00244 or GLMKKJFH_00940 or GLMKKJFH_01362 or GLMKKJFH_02125.
- molybdate [extracellular space] <=> molybdate [periplasm]. molybdate transport via diffusion (extracellular to periplasm), encoded by GLMKKJFH_00244 or GLMKKJFH_00940 or GLMKKJFH_01362 or GLMKKJFH_02125.
- nickel(2+) [extracellular space] <=> nickel(2+) [periplasm]. nickel transport via diffusion (extracellular to periplasm), encoded by GLMKKJFH_00244 or GLMKKJFH_00940 or GLMKKJFH_01362 or GLMKKJFH_02125.
- nicotinate [extracellular space] <=> nicotinate [periplasm]. Nicotinic acid transport via diffusion (extracellular to periplasm), encoded by GLMKKJFH_00244 or GLMKKJFH_00940 or GLMKKJFH_01362 or GLMKKJFH_02125.
- ammonium [extracellular space] <=> ammonium [periplasm]. ammonia transport via diffusion (extracellular to periplasm), encoded by GLMKKJFH_01362 or GLMKKJFH_02125 or GLMKKJFH_00244 or GLMKKJFH_00940.
- hydrogen peroxide [extracellular space] <=> hydrogen peroxide [periplasm]. hydrogen peroxide transport via diffusion (external), encoded by GLMKKJFH_00244 or GLMKKJFH_00940 or GLMKKJFH_01362 or GLMKKJFH_02125.
- adenine [extracellular space] <=> adenine [periplasm]. adenine transport via diffusion (extracellular to periplasm), encoded by GLMKKJFH_00244 or GLMKKJFH_00940 or GLMKKJFH_01362 or GLMKKJFH_02125.
- arsenite(3-) [extracellular space] <=> arsenite(3-) [periplasm]. arsenite transport via diffusion (extracellular to periplasm), encoded by GLMKKJFH_00244 or GLMKKJFH_00940 or GLMKKJFH_01362 or GLMKKJFH_02125.
- agmatinium(2+) [extracellular space] <=> agmatinium(2+) [periplasm]. agmatine transport via diffusion (extracellular to periplasm), encoded by GLMKKJFH_00244 or GLMKKJFH_00940 or GLMKKJFH_01362 or GLMKKJFH_02125.
- L-alanine [extracellular space] <=> L-alanine [periplasm]. L-alanine transport via diffusion (extracellular to periplasm), encoded by GLMKKJFH_00244 or GLMKKJFH_01362 or GLMKKJFH_02125 or GLMKKJFH_00940.
- beta-alanine [extracellular space] <=> beta-alanine [periplasm]. beta-alanine transport via diffusion (extracellular to periplasm), encoded by GLMKKJFH_00244 or GLMKKJFH_00940 or GLMKKJFH_01362 or GLMKKJFH_02125.
- D-alanine [extracellular space] <=> D-alanine [periplasm]. D-Alanine transport via diffusion (extracellular to periplasm), encoded by GLMKKJFH_00244 or GLMKKJFH_00940 or GLMKKJFH_01362 or GLMKKJFH_02125.
- 2-(alpha-D-mannosyl)-D-glycerate [extracellular space] <=> 2-(alpha-D-mannosyl)-D-glycerate [periplasm]. 2-O-alpha-mannosyl-D-glycerate transport via diffusion (extracellular to periplasm), encoded by GLMKKJFH_00244 or GLMKKJFH_00940 or GLMKKJFH_01362 or GLMKKJFH_02125.
- adenosine 5'-monophosphate(2-) [extracellular space] <=> adenosine 5'-monophosphate(2-) [periplasm]. AMP transport via diffusion (extracellular to periplasm), encoded by GLMKKJFH_02125 or GLMKKJFH_00244 or GLMKKJFH_00940 or GLMKKJFH_01362.
- D-fructofuranuronate [extracellular space] <=> D-fructofuranuronate [periplasm]. D-fructuronate transport via diffusion (extracellular), encoded by GLMKKJFH_00244 or GLMKKJFH_00940 or GLMKKJFH_01362 or GLMKKJFH_02125.
- aldehydo-L-arabinose [extracellular space] <=> aldehydo-L-arabinose [periplasm]. L-arabinose transport via diffusion (extracellular to periplasm), encoded by GLMKKJFH_00244 or GLMKKJFH_00940 or GLMKKJFH_01362 or GLMKKJFH_02125.
- L-argininium(1+) [extracellular space] <=> L-argininium(1+) [periplasm]. L-arginine transport via diffusion (extracellular to periplasm), encoded by GLMKKJFH_00244 or GLMKKJFH_00940 or GLMKKJFH_01362 or GLMKKJFH_02125.
- L-ascorbic acid [extracellular space] <=> L-ascorbic acid [periplasm]. L-ascorbate transport via diffusion (extracellular to periplasm), encoded by GLMKKJFH_00244 or GLMKKJFH_00940 or GLMKKJFH_01362 or GLMKKJFH_02125.
- D-glycerate [extracellular space] <=> D-glycerate [periplasm]. D-glycerate transport via diffusion (extracellular to periplasm), encoded by GLMKKJFH_00244 or GLMKKJFH_00940 or GLMKKJFH_01362 or GLMKKJFH_02125.
- butyrate [extracellular space] <=> butyrate [periplasm]. Butyrate transport via diffusion (extracellular to periplasm), encoded by GLMKKJFH_00244 or GLMKKJFH_00940 or GLMKKJFH_01362 or GLMKKJFH_02125.
- choline [extracellular space] <=> choline [periplasm]. choline transport via diffusion (extracellular to periplasm), encoded by GLMKKJFH_00244 or GLMKKJFH_00940 or GLMKKJFH_01362 or GLMKKJFH_02125.
- S-methyl-L-methionine [extracellular space] <=> S-methyl-L-methionine [periplasm]. S-methyl-L-methionine transport via diffusion (extracellular to periplasm), encoded by GLMKKJFH_00244 or GLMKKJFH_00940 or GLMKKJFH_01362 or GLMKKJFH_02125.
- iron(3+) [extracellular space] <=> iron(3+) [periplasm]. iron (III) transport via diffusion (extracellular to periplasm), encoded by GLMKKJFH_00244 or GLMKKJFH_00940 or GLMKKJFH_01362 or GLMKKJFH_02125.
- magnesium(2+) [extracellular space] <=> magnesium(2+) [periplasm]. magnesium (Mg+2) transport via diffusion (extracellular to periplasm), encoded by GLMKKJFH_00244 or GLMKKJFH_00940 or GLMKKJFH_01362 or GLMKKJFH_02125.
- zinc(2+) [extracellular space] <=> zinc(2+) [periplasm]. zinc (Zn+2) transport via diffusion (extracellular to periplasm), encoded by GLMKKJFH_00244 or GLMKKJFH_00940 or GLMKKJFH_01362 or GLMKKJFH_02125.
- cadmium(2+) [extracellular space] <=> cadmium(2+) [periplasm]. cadmium (Cd+2) transport via diffusion (extracellular to periplasm), encoded by GLMKKJFH_00244 or GLMKKJFH_00940 or GLMKKJFH_01362 or GLMKKJFH_02125.
- CO2 [extracellular space] <=> CO2 [periplasm]. CO2 transport via diffusion (extracellular to periplasm), encoded by GLMKKJFH_00244 or GLMKKJFH_00940 or GLMKKJFH_01362 or GLMKKJFH_02125.
- (R)-carnitine [extracellular space] <=> (R)-carnitine [periplasm]. L-carnitine transport via diffusion (extracellular to periplasm), encoded by GLMKKJFH_00244 or GLMKKJFH_00940 or GLMKKJFH_01362 or GLMKKJFH_02125.
- cobalt(2+) [extracellular space] <=> cobalt(2+) [periplasm]. cobalt (Co+2) transport via diffusion (extracellular to periplasm), encoded by GLMKKJFH_00244 or GLMKKJFH_00940 or GLMKKJFH_01362 or GLMKKJFH_02125.
- 2'-deoxyinosine [extracellular space] <=> 2'-deoxyinosine [periplasm]. deoxyinosine transport via diffusion (extracellular to periplasm), encoded by GLMKKJFH_00244 or GLMKKJFH_00940 or GLMKKJFH_01362 or GLMKKJFH_02125.
- 2'-deoxyinosine 5'-phosphate(2-) [extracellular space] <=> 2'-deoxyinosine 5'-phosphate(2-) [periplasm]. dIMP transport via diffusion (extracellular to periplasm), encoded by GLMKKJFH_00244 or GLMKKJFH_00940 or GLMKKJFH_01362 or GLMKKJFH_02125.
- dimethyl sulfide [extracellular space] <=> dimethyl sulfide [periplasm]. Dimethyl sulfide transport via diffusion (extracellular to periplasm), encoded by GLMKKJFH_00244 or GLMKKJFH_00940 or GLMKKJFH_01362 or GLMKKJFH_02125.
- cytosine [extracellular space] <=> cytosine [periplasm]. cytosine transport via diffusion (extracellular to periplasm), encoded by GLMKKJFH_00244 or GLMKKJFH_00940 or GLMKKJFH_01362 or GLMKKJFH_02125.
- cyanate [extracellular space] <=> cyanate [periplasm]. Cyanate transport via diffusion (extracellular to periplasm), encoded by GLMKKJFH_02125 or GLMKKJFH_00244 or GLMKKJFH_00940 or GLMKKJFH_01362.
- mercury(2+) [extracellular space] <=> mercury(2+) [periplasm]. mercury (Hg+2) transport via diffusion (extracellular to periplasm), encoded by GLMKKJFH_00244 or GLMKKJFH_00940 or GLMKKJFH_01362 or GLMKKJFH_02125.
- xanthosine [extracellular space] <=> xanthosine [periplasm]. xanthosine transport via diffusion (extracellular to periplasm), encoded by GLMKKJFH_00244 or GLMKKJFH_00940 or GLMKKJFH_01362 or GLMKKJFH_02125.
- L-cysteine zwitterion [extracellular space] <=> L-cysteine zwitterion [periplasm]. L-cysteine transport via diffusion (extracellular to periplasm), encoded by GLMKKJFH_00244 or GLMKKJFH_00940 or GLMKKJFH_01362 or GLMKKJFH_02125.
- cytidine [extracellular space] <=> cytidine [periplasm]. cytidine transport via diffusion (extracellular to periplasm), encoded by GLMKKJFH_00244 or GLMKKJFH_00940 or GLMKKJFH_01362 or GLMKKJFH_02125.
- dihydroxyacetone [extracellular space] <=> dihydroxyacetone [periplasm]. Dihydroxyacetone transport via diffusion (extracellular to periplasm), encoded by GLMKKJFH_00244 or GLMKKJFH_00940 or GLMKKJFH_01362 or GLMKKJFH_02125.
- ethanol [extracellular space] <=> ethanol [periplasm]. ethanol transport via diffusion (extracellular to periplasm), encoded by GLMKKJFH_00244 or GLMKKJFH_00940 or GLMKKJFH_01362 or GLMKKJFH_02125.
- decanoate [extracellular space] <=> decanoate [periplasm]. Decanoate transport via diffusion (extracellular to periplasm), encoded by GLMKKJFH_00244 or GLMKKJFH_00940 or GLMKKJFH_01362 or GLMKKJFH_02125.
- acetoacetate [extracellular space] <=> acetoacetate [periplasm]. acetoacetate transport via diffusion (extracellular to periplasm), encoded by GLMKKJFH_00244 or GLMKKJFH_00940 or GLMKKJFH_01362 or GLMKKJFH_02125.
- 2'-deoxyguanosine [extracellular space] <=> 2'-deoxyguanosine [periplasm]. deoxyguanosine transport via diffusion (extracellular to periplasm), encoded by GLMKKJFH_00244 or GLMKKJFH_00940 or GLMKKJFH_01362 or GLMKKJFH_02125.
- hydrogen sulfide [extracellular space] <=> hydrogen sulfide [periplasm]. h2s transport via diffusion (extracellular to periplasm), encoded by GLMKKJFH_01362 or GLMKKJFH_02125 or GLMKKJFH_00244 or GLMKKJFH_00940.
- tyraminium [extracellular space] <=> tyraminium [periplasm]. tyramine transport via diffusion (extracellular to periplasm), encoded by GLMKKJFH_00244 or GLMKKJFH_00940 or GLMKKJFH_01362 or GLMKKJFH_02125.
- cytidine 5'-monophosphate(2-) [extracellular space] <=> cytidine 5'-monophosphate(2-) [periplasm]. CMP transport via diffusion (extracellular to periplasm), encoded by GLMKKJFH_00244 or GLMKKJFH_00940 or GLMKKJFH_01362 or GLMKKJFH_02125.
- dUMP(2-) [extracellular space] <=> dUMP(2-) [periplasm]. dUMP transport via diffusion (extracellular to periplasm), encoded by GLMKKJFH_00244 or GLMKKJFH_00940 or GLMKKJFH_01362 or GLMKKJFH_02125.
- 5'-xanthylate(2-) [extracellular space] <=> 5'-xanthylate(2-) [periplasm]. XMP transport via diffusion (extracellular to periplasm), encoded by GLMKKJFH_00244 or GLMKKJFH_00940 or GLMKKJFH_01362 or GLMKKJFH_02125.
- formaldehyde [extracellular space] <=> formaldehyde [periplasm]. formaldehyde transport via diffusion (extracellular to periplasm), encoded by GLMKKJFH_00244 or GLMKKJFH_00940 or GLMKKJFH_01362 or GLMKKJFH_02125.
- copper(2+) [extracellular space] <=> copper(2+) [periplasm]. copper (Cu+2) transport via diffusion (extracellular to periplasm), encoded by GLMKKJFH_01362 or GLMKKJFH_02125 or GLMKKJFH_00244 or GLMKKJFH_00940.
- chloride [extracellular space] <=> chloride [periplasm]. chloride (Cl-1) transport via diffusion (extracellular to periplasm), encoded by GLMKKJFH_00244 or GLMKKJFH_00940 or GLMKKJFH_01362 or GLMKKJFH_02125.
- D-cysteine zwitterion [extracellular space] <=> D-cysteine zwitterion [periplasm]. D-cysteine transport via diffusion (extracellular to periplasm), encoded by GLMKKJFH_00244 or GLMKKJFH_00940 or GLMKKJFH_01362 or GLMKKJFH_02125.
- guanosine 5'-monophosphate(2-) [extracellular space] <=> guanosine 5'-monophosphate(2-) [periplasm]. GMP transport via diffusion (extracellular to periplasm), encoded by GLMKKJFH_02125 or GLMKKJFH_00244 or GLMKKJFH_00940 or GLMKKJFH_01362.
- IMP(2-) [extracellular space] <=> IMP(2-) [periplasm]. IMP transport via diffusion (extracellular to periplasm), encoded by GLMKKJFH_00244 or GLMKKJFH_00940 or GLMKKJFH_01362 or GLMKKJFH_02125.
- 1-(sn-glycero-3-O-phosphonato)-1D-myo-inositol [extracellular space] <=> 1-(sn-glycero-3-O-phosphonato)-1D-myo-inositol [periplasm]. glycero-3-phospho-1-inositol transport via diffusion (extracellular to periplasm), encoded by GLMKKJFH_00244 or GLMKKJFH_00940 or GLMKKJFH_01362 or GLMKKJFH_02125.
- sn-glycero-3-phosphoglycerol(1-) [extracellular space] <=> sn-glycero-3-phosphoglycerol(1-) [periplasm]. glycerophoglycerol transport via diffusion (extracellular to periplasm), encoded by GLMKKJFH_00244 or GLMKKJFH_00940 or GLMKKJFH_01362 or GLMKKJFH_02125.
- glycerophosphatidylethanolamine [extracellular space] <=> glycerophosphatidylethanolamine [periplasm]. glycero-3-phosphoethanolamine transport via diffusion (extracellular to periplasm), encoded by GLMKKJFH_00940 or GLMKKJFH_01362 or GLMKKJFH_02125 or GLMKKJFH_00244.
- choline alfoscerate [extracellular space] <=> choline alfoscerate [periplasm]. glycero-3-phosphocholine transport via diffusion (extracellular to periplasm), encoded by GLMKKJFH_00244 or GLMKKJFH_00940 or GLMKKJFH_01362 or GLMKKJFH_02125.
- uridine 5'-monophosphate(2-) [extracellular space] <=> uridine 5'-monophosphate(2-) [periplasm]. UMP transport via diffusion (extracellular to periplasm), encoded by GLMKKJFH_00940 or GLMKKJFH_01362 or GLMKKJFH_02125 or GLMKKJFH_00244.
- D-glucopyranose 1-phosphate(2-) [extracellular space] <=> D-glucopyranose 1-phosphate(2-) [periplasm]. D-glucose 1-phosphate transport via diffusion, encoded by GLMKKJFH_00244 or GLMKKJFH_00940 or GLMKKJFH_01362 or GLMKKJFH_02125.
- shikimate [extracellular space] <=> shikimate [periplasm]. shikimate transport via diffusion (extracellular to periplasm), encoded by GLMKKJFH_00244 or GLMKKJFH_00940 or GLMKKJFH_01362 or GLMKKJFH_02125.
- manganese(2+) [extracellular space] <=> manganese(2+) [periplasm]. Manganese (Mn+2) transport via diffusion (extracellular to periplasm), encoded by GLMKKJFH_00244 or GLMKKJFH_00940 or GLMKKJFH_01362 or GLMKKJFH_02125.
- alpha-D-galactose 1-phosphate(2-) [extracellular space] <=> alpha-D-galactose 1-phosphate(2-) [periplasm]. D-galactose 1-phosphate transport via diffusion (extracellular to periplasm), encoded by GLMKKJFH_00244 or GLMKKJFH_00940 or GLMKKJFH_01362 or GLMKKJFH_02125.
- superoxide [extracellular space] <=> superoxide [periplasm]. superoxide anion transport via diffusion (extracellular to periplasm), encoded by GLMKKJFH_01362 or GLMKKJFH_02125 or GLMKKJFH_00244 or GLMKKJFH_00940.
- L-homoserine [extracellular space] <=> L-homoserine [periplasm]. L-homoserine transport via diffusion (extracellular to periplasm), encoded by GLMKKJFH_00244 or GLMKKJFH_00940 or GLMKKJFH_01362 or GLMKKJFH_02125.
- sulfur dioxide [extracellular space] <=> sulfur dioxide [periplasm]. SO2 transport via diffusion (extracellular to periplasm), encoded by GLMKKJFH_00244 or GLMKKJFH_00940 or GLMKKJFH_01362 or GLMKKJFH_02125.
- 2'-deoxyadenosine 5'-monophosphate(2-) [extracellular space] <=> 2'-deoxyadenosine 5'-monophosphate(2-) [periplasm]. dAMP transport via diffusion (extracellular to periplasm), encoded by GLMKKJFH_00244 or GLMKKJFH_00940 or GLMKKJFH_01362 or GLMKKJFH_02125.
- 2'-deoxycytosine 5'-monophosphate(2-) [extracellular space] <=> 2'-deoxycytosine 5'-monophosphate(2-) [periplasm]. dCMP transport via diffusion (extracellular to periplasm), encoded by GLMKKJFH_00244 or GLMKKJFH_00940 or GLMKKJFH_01362 or GLMKKJFH_02125.
- 2'-deoxyguanosine 5'-monophosphate(2-) [extracellular space] <=> 2'-deoxyguanosine 5'-monophosphate(2-) [periplasm]. dGMP transport via diffusion (extracellular to periplasm), encoded by GLMKKJFH_00244 or GLMKKJFH_00940 or GLMKKJFH_01362 or GLMKKJFH_02125.
- dTMP(2-) [extracellular space] <=> dTMP(2-) [periplasm]. dTMP transport via diffusion (extracellular to periplasm), encoded by GLMKKJFH_00244 or GLMKKJFH_00940 or GLMKKJFH_01362 or GLMKKJFH_02125.
- O-acetyl-L-serine [extracellular space] <=> O-acetyl-L-serine [periplasm]. O-Acetyl-L-serine transport via diffusion (extracellular to periplasm), encoded by GLMKKJFH_01362 or GLMKKJFH_02125 or GLMKKJFH_00244 or GLMKKJFH_00940.
- D-alanyl-D-alanine zwitterion [extracellular space] <=> D-alanyl-D-alanine zwitterion [periplasm]. D-alanyl-D-alanine (DalaDala) transport via diffusion (extracellular to periplasm), encoded by GLMKKJFH_00244 or GLMKKJFH_00940 or GLMKKJFH_01362 or GLMKKJFH_02125.
- (S)-malate(2-) [extracellular space] <=> (S)-malate(2-) [periplasm]. Malate transport via diffusion (extracellular to periplasm), encoded by GLMKKJFH_00244 or GLMKKJFH_00940 or GLMKKJFH_01362 or GLMKKJFH_02125.
- nitrate [extracellular space] <=> nitrate [periplasm]. nitrate transport via diffusion (extracellular to periplasm), encoded by GLMKKJFH_01362 or GLMKKJFH_00244 or GLMKKJFH_00940 or GLMKKJFH_02125.
- D-ribofuranose [extracellular space] <=> D-ribofuranose [periplasm]. ribose transport via diffusion (extracellular to periplasm), encoded by GLMKKJFH_00244 or GLMKKJFH_00940 or GLMKKJFH_01362 or GLMKKJFH_02125.
- thiamine(1+) [extracellular space] <=> thiamine(1+) [periplasm]. Thiamine transport via diffusion (extracellular to periplasm), encoded by GLMKKJFH_00244 or GLMKKJFH_00940 or GLMKKJFH_01362 or GLMKKJFH_02125.
- L-xylulose [extracellular space] <=> L-xylulose [periplasm]. L-xylulose transport via diffusion (extracellular to periplasm), encoded by GLMKKJFH_00244 or GLMKKJFH_00940 or GLMKKJFH_01362 or GLMKKJFH_02125.
- aldehydo-D-allose [extracellular space] <=> aldehydo-D-allose [periplasm]. Allose transport via diffusion (extracellular to periplasm), encoded by GLMKKJFH_00940 or GLMKKJFH_00244 or GLMKKJFH_01362 or GLMKKJFH_02125.
- 3,4-dihydroxyphenylacetaldehyde [extracellular space] <=> 3,4-dihydroxyphenylacetaldehyde [periplasm]. dihydroxyphenylacetaldehyde transport via diffusion (extracellular to periplasm), encoded by GLMKKJFH_00244 or GLMKKJFH_00940 or GLMKKJFH_01362 or GLMKKJFH_02125.
- L-proline [extracellular space] <=> L-proline [periplasm]. L-proline transport via diffusion (extracellular to periplasm), encoded by GLMKKJFH_01362 or GLMKKJFH_02125 or GLMKKJFH_00244 or GLMKKJFH_00940.
- guanosine [extracellular space] <=> guanosine [periplasm]. guanosine transport via diffusion (extracellular to periplasm), encoded by GLMKKJFH_00244 or GLMKKJFH_00940 or GLMKKJFH_01362 or GLMKKJFH_02125.
- D-glucitol [extracellular space] <=> D-glucitol [periplasm]. D-sorbitol transport via diffusion (extracellular to periplasm), encoded by GLMKKJFH_00244 or GLMKKJFH_00940 or GLMKKJFH_01362 or GLMKKJFH_02125.
- formate [extracellular space] <=> formate [periplasm]. formate transport via diffusion (extracellular to periplasm), encoded by GLMKKJFH_00244 or GLMKKJFH_00940 or GLMKKJFH_01362 or GLMKKJFH_02125.
- 2-oxoglutarate(2-) [extracellular space] <=> 2-oxoglutarate(2-) [periplasm]. alpha-ketoglutarate transport via diffusion (extracellular to periplasm), encoded by GLMKKJFH_00244 or GLMKKJFH_00940 or GLMKKJFH_01362 or GLMKKJFH_02125.
- 1-(5-hydroxy-2-oxo-2,3-dihydroimidazol-4-yl)urea [extracellular space] <=> 1-(5-hydroxy-2-oxo-2,3-dihydroimidazol-4-yl)urea [periplasm]. allantoin transport via diffusion (extracellular to periplasm), encoded by GLMKKJFH_00244 or GLMKKJFH_00940 or GLMKKJFH_01362 or GLMKKJFH_02125.
- L-asparagine [extracellular space] <=> L-asparagine [periplasm]. L-asparagine transport via diffusion (extracellular to periplasm), encoded by GLMKKJFH_00244 or GLMKKJFH_00940 or GLMKKJFH_01362 or GLMKKJFH_02125.
- propanal [extracellular space] <=> propanal [periplasm]. propanal transport via diffusion (extracellular to periplasm), encoded by GLMKKJFH_00244 or GLMKKJFH_00940 or GLMKKJFH_01362 or GLMKKJFH_02125.
- calcium(2+) [extracellular space] <=> calcium(2+) [periplasm]. calcium (Ca+2) transport via diffusion (extracellular to periplasm) (EC 3.6.3.8), encoded by GLMKKJFH_00244 or GLMKKJFH_00940 or GLMKKJFH_01362 or GLMKKJFH_02125.
- copper(1+) [extracellular space] <=> copper(1+) [periplasm]. copper (Cu+1) transport via diffusion (extracellular to periplasm), encoded by GLMKKJFH_00244 or GLMKKJFH_00940 or GLMKKJFH_01362 or GLMKKJFH_02125.
- (R)-propane-1,2-diol [extracellular space] <=> (R)-propane-1,2-diol [periplasm]. (R)-Propane-1,2-diol transport via diffusion (extracellular to periplasm), encoded by GLMKKJFH_00244 or GLMKKJFH_00940 or GLMKKJFH_01362 or GLMKKJFH_02125.
- L-prolinylglycine zwitterion [extracellular space] <=> L-prolinylglycine zwitterion [periplasm]. L-Prolinylglycine transport via diffusion (extracellular to periplasm), encoded by GLMKKJFH_00244 or GLMKKJFH_00940 or GLMKKJFH_01362 or GLMKKJFH_02125.
- beta-D-fructofuranose 6-phosphate(2-) [extracellular space] <=> beta-D-fructofuranose 6-phosphate(2-) [periplasm]. fructose 6-phosphate transport via diffusion (extracellular to periplasm), encoded by GLMKKJFH_00244 or GLMKKJFH_00940 or GLMKKJFH_01362 or GLMKKJFH_02125.
- alpha-D-glucosamine 6-phosphate(1-) [extracellular space] <=> alpha-D-glucosamine 6-phosphate(1-) [periplasm]. D-glucosamine 6-phosphate transport via diffusion (extracellular to periplasm), encoded by GLMKKJFH_00244 or GLMKKJFH_00940 or GLMKKJFH_01362 or GLMKKJFH_02125.
- L-cysteinylglycine zwitterion [extracellular space] <=> L-cysteinylglycine zwitterion [periplasm]. L-Cysteinylglycine transport via diffusion (extracellular to periplasm), encoded by GLMKKJFH_00244 or GLMKKJFH_00940 or GLMKKJFH_01362 or GLMKKJFH_02125.
- glutathione disulfide(2-) [extracellular space] <=> glutathione disulfide(2-) [periplasm]. glutathione (ox) transport via diffusion (extracellular to periplasm), encoded by GLMKKJFH_00244 or GLMKKJFH_00940 or GLMKKJFH_01362 or GLMKKJFH_02125.
- glutathionate(1-) [extracellular space] <=> glutathionate(1-) [periplasm]. glutathione transport via diffusion (extracellular to periplasm), encoded by GLMKKJFH_00244 or GLMKKJFH_00940 or GLMKKJFH_01362 or GLMKKJFH_02125.
- L-galactonate [extracellular space] <=> L-galactonate [periplasm]. L-galactonate transport via diffusion (extracellular to periplasm), encoded by GLMKKJFH_02125 or GLMKKJFH_01362 or GLMKKJFH_00940 or GLMKKJFH_00244.
- (R)-malate(2-) [extracellular space] <=> (R)-malate(2-) [periplasm]. D-Malate transport via diffusion (extracellular to periplasm), encoded by GLMKKJFH_01362 or GLMKKJFH_02125 or GLMKKJFH_00244 or GLMKKJFH_00940.
- orotate [extracellular space] <=> orotate [periplasm]. Orotate transport via diffusion (extracellular to periplasm), encoded by GLMKKJFH_01362 or GLMKKJFH_00940 or GLMKKJFH_02125 or GLMKKJFH_00244.
- 5-dehydro-D-gluconate [extracellular space] <=> 5-dehydro-D-gluconate [periplasm]. 5-Dehydro-D-gluconate transport via diffusion (extracellular to periplasm), encoded by GLMKKJFH_01362 or GLMKKJFH_00244 or GLMKKJFH_00940 or GLMKKJFH_02125.
- tungstate [extracellular space] <=> tungstate [periplasm]. tungstate transport via diffusion (extracellular to periplasm), encoded by GLMKKJFH_00940 or GLMKKJFH_02125 or GLMKKJFH_01362 or GLMKKJFH_00244.
- S-methyl-5-thio-D-ribofuranose [extracellular space] <=> S-methyl-5-thio-D-ribofuranose [periplasm]. 5-Methylthio-D-ribose transport via proton diffusion (extracellular to periplasm), encoded by GLMKKJFH_01362 or GLMKKJFH_00940 or GLMKKJFH_02125 or GLMKKJFH_00244.
- propionate [extracellular space] <=> propionate [periplasm]. propionate transport via diffusion, encoded by GLMKKJFH_00244 or GLMKKJFH_01362 or GLMKKJFH_00940 or GLMKKJFH_02125.
- psicosyllysine(1+) [extracellular space] <=> psicosyllysine(1+) [periplasm]. psicoselysine transporter via diffusion (extracellular), encoded by GLMKKJFH_00940 or GLMKKJFH_02125 or GLMKKJFH_01362 or GLMKKJFH_00244.
- thymine [extracellular space] <=> thymine [periplasm]. thymine transport via diffusion (extracellular to periplasm), encoded by GLMKKJFH_00244 or GLMKKJFH_01362 or GLMKKJFH_02125 or GLMKKJFH_00940.
- L-alanyl-D-glutamate(1-) [extracellular space] <=> L-alanyl-D-glutamate(1-) [periplasm]. L-alanyl-D-glutamate transport via diffusion (extracellular to periplasm), encoded by GLMKKJFH_02125 or GLMKKJFH_01362 or GLMKKJFH_00244 or GLMKKJFH_00940.
- 3-hydroxypropionate [extracellular space] <=> 3-hydroxypropionate [periplasm]. 3-hydroxypropionate transport via diffusion (extracellular to periplasm), encoded by GLMKKJFH_01362 or GLMKKJFH_00940 or GLMKKJFH_02125 or GLMKKJFH_00244.
- minocycline zwitterion [extracellular space] <=> minocycline zwitterion [periplasm]. Minocycline transport via diffusion (extracellular to periplasm), encoded by GLMKKJFH_01362 or GLMKKJFH_00244 or GLMKKJFH_00940 or GLMKKJFH_02125.
- doxorubicin [extracellular space] <=> doxorubicin [periplasm]. Doxorubicin transport via diffusion (extracellular to periplasm), encoded by GLMKKJFH_00940 or GLMKKJFH_02125 or GLMKKJFH_01362 or GLMKKJFH_00244.
- selenate [extracellular space] <=> selenate [periplasm]. selenate transport via diffusion (extracellular to periplasm), encoded by GLMKKJFH_01362 or GLMKKJFH_00940 or GLMKKJFH_02125 or GLMKKJFH_00244.
- methanol [extracellular space] <=> methanol [periplasm]. Methanol transport via diffusion (extracellular to periplasm), encoded by GLMKKJFH_00940 or GLMKKJFH_01362 or GLMKKJFH_02125 or GLMKKJFH_00244.
- tetracycline zwitterion [extracellular space] <=> tetracycline zwitterion [periplasm]. Tetracycline transport via diffusion (extracellular to periplasm), encoded by GLMKKJFH_00940 or GLMKKJFH_00244 or GLMKKJFH_01362 or GLMKKJFH_02125.
- chloramphenicol [extracellular space] <=> chloramphenicol [periplasm]. Chloramphenicol transport via diffusion (extracellular to periplasm), encoded by GLMKKJFH_02125 or GLMKKJFH_00940 or GLMKKJFH_01362 or GLMKKJFH_00244.
- L-alanyl-L-glutamate(1-) [extracellular space] <=> L-alanyl-L-glutamate(1-) [periplasm]. L-alanyl-L-glutamate transport via diffusion (extracellular to periplasm), encoded by GLMKKJFH_01362 or GLMKKJFH_00244 or GLMKKJFH_00940 or GLMKKJFH_02125.
- selenite(2-) [extracellular space] <=> selenite(2-) [periplasm]. selenite transport via diffusion (extracellular to periplasm), encoded by GLMKKJFH_01362 or GLMKKJFH_00940 or GLMKKJFH_02125 or GLMKKJFH_00244.
- D-tartrate(2-) [extracellular space] <=> D-tartrate(2-) [periplasm]. D-tartrate transport via diffusion (extracellular to periplasm), encoded by GLMKKJFH_01362 or GLMKKJFH_02125 or GLMKKJFH_00244 or GLMKKJFH_00940.
- biotinate [extracellular space] <=> biotinate [periplasm]. Biotin transport via diffusion (extracellular to periplasm), encoded by GLMKKJFH_02125 or GLMKKJFH_01362 or GLMKKJFH_00244 or GLMKKJFH_00940.
- hydroquinone O-beta-D-glucopyranoside [extracellular space] => hydroquinone O-beta-D-glucopyranoside [periplasm]. arbutin transport via diffusion (extracellular to periplasm), encoded by GLMKKJFH_02125 or GLMKKJFH_00940 or GLMKKJFH_01362 or GLMKKJFH_00244.
- pyridoxal [extracellular space] <=> pyridoxal [periplasm]. pyridoxal transport via diffusion (extracellular), encoded by GLMKKJFH_02125 or GLMKKJFH_00940 or GLMKKJFH_01362 or GLMKKJFH_00244.
- pyridoxine [extracellular space] <=> pyridoxine [periplasm]. pyridoxine transport via diffusion (extracellular), encoded by GLMKKJFH_02125 or GLMKKJFH_00940 or GLMKKJFH_01362 or GLMKKJFH_00244.
- D-xylonate [extracellular space] <=> D-xylonate [periplasm]. D-xylonate transport via diffusion (extracellular), encoded by GLMKKJFH_01362 or GLMKKJFH_00940 or GLMKKJFH_02125.
- pyridoxaminium(1+) [extracellular space] <=> pyridoxaminium(1+) [periplasm]. pyridoxamine transport via diffusion (extracellular), encoded by GLMKKJFH_02125 or GLMKKJFH_00940 or GLMKKJFH_01362 or GLMKKJFH_00244.
- pseudouridine [extracellular space] <=> pseudouridine [periplasm]. Pseudouridine transport via diffusion (extracellular to periplasm), encoded by GLMKKJFH_00940 or GLMKKJFH_01362 or GLMKKJFH_02125 or GLMKKJFH_00244.
- N,N'-diacetylchitobiose [extracellular space] <=> N,N'-diacetylchitobiose [periplasm]. chitobiose transport via diffusion (extracellular to periplasm), encoded by GLMKKJFH_02125 or GLMKKJFH_00940 or GLMKKJFH_01362 or GLMKKJFH_00244 or GLMKKJFH_00643.
- (S)-carnitine [extracellular space] <=> (S)-carnitine [periplasm]. D-carnitine transport via diffusion (extracellular to periplasm), encoded by GLMKKJFH_01362 or GLMKKJFH_02125 or GLMKKJFH_00244 or GLMKKJFH_00940.
- cellobiose [extracellular space] <=> cellobiose [periplasm]. Cellobiose transport via diffusion (extracellular to periplasm), encoded by GLMKKJFH_00244 or GLMKKJFH_01362 or GLMKKJFH_00940 or GLMKKJFH_02125.
- 7H-purine-2,6,8-triol [extracellular space] <=> 7H-purine-2,6,8-triol [periplasm]. uric acid transport, encoded by GLMKKJFH_02125 or GLMKKJFH_00244 or GLMKKJFH_00940 or GLMKKJFH_01362.
- fluoride [periplasm] <=> fluoride [extracellular space]. Fluoride transport via diffusion, encoded by GLMKKJFH_00244 or GLMKKJFH_00940 or GLMKKJFH_02125 or GLMKKJFH_01362.
- L-cystine [extracellular space] <=> L-cystine [periplasm]. L cystine transport via diffusion extracellular to periplasm, encoded by GLMKKJFH_00940 or GLMKKJFH_00244 or GLMKKJFH_01362 or GLMKKJFH_02125.
- (-)-quinic acid [extracellular space] <=> (-)-quinic acid [periplasm]. Quinate transport via diffusion (extracellular to periplasm), encoded by GLMKKJFH_02125 or GLMKKJFH_01362 or GLMKKJFH_00244 or GLMKKJFH_00940.